Cytosolic phospholipase A2 beta (gene PLA2G4B, UniProt P0C869, HMDBP09120, locus 15q11.2-q21.3); also called Phospholipase A2 group IVB, cPLA2-beta (part 2 of 11)

Organism: Homo sapiens

Associated metabolites:
PC(22:1(13Z)/22:4(7Z,10Z,13Z,16Z)); PC(22:1(13Z)/22:5(4Z,7Z,10Z,13Z,16Z)); PC(22:1(13Z)/22:5(7Z,10Z,13Z,16Z,19Z)); PC(22:1(13Z)/22:6(4Z,7Z,10Z,13Z,16Z,19Z)); PC(22:1(13Z)/24:0); PC(22:1(13Z)/24:1(15Z)); PC(22:1(13Z)/P-16:0); PC(22:1(13Z)/P-18:0); PC(22:1(13Z)/P-18:1(11Z)); PC(22:1(13Z)/P-18:1(9Z)); PC(22:2(13Z,16Z)/14:0); PC(22:2(13Z,16Z)/14:1(9Z)); PC(22:2(13Z,16Z)/15:0); PC(22:2(13Z,16Z)/16:0); PC(22:2(13Z,16Z)/16:1(9Z)); PC(22:2(13Z,16Z)/18:0); PC(22:2(13Z,16Z)/18:1(11Z)); PC(22:2(13Z,16Z)/18:1(9Z)); PC(22:2(13Z,16Z)/18:2(9Z,12Z)); PC(22:2(13Z,16Z)/18:3(6Z,9Z,12Z)); PC(22:2(13Z,16Z)/18:3(9Z,12Z,15Z)); PC(22:2(13Z,16Z)/18:4(6Z,9Z,12Z,15Z)); PC(22:2(13Z,16Z)/20:0); PC(22:2(13Z,16Z)/20:1(11Z)); PC(22:2(13Z,16Z)/20:2(11Z,14Z)); PC(22:2(13Z,16Z)/20:3(5Z,8Z,11Z)); PC(22:2(13Z,16Z)/20:3(8Z,11Z,14Z)); PC(22:2(13Z,16Z)/20:4(5Z,8Z,11Z,14Z)); PC(22:2(13Z,16Z)/20:4(8Z,11Z,14Z,17Z)); PC(22:2(13Z,16Z)/20:5(5Z,8Z,11Z,14Z,17Z)); PC(22:2(13Z,16Z)/22:0); PC(22:2(13Z,16Z)/22:1(13Z)); PC(22:2(13Z,16Z)/22:2(13Z,16Z)); PC(22:2(13Z,16Z)/22:4(7Z,10Z,13Z,16Z)); PC(22:2(13Z,16Z)/22:5(4Z,7Z,10Z,13Z,16Z)); PC(22:2(13Z,16Z)/22:5(7Z,10Z,13Z,16Z,19Z)); PC(22:2(13Z,16Z)/22:6(4Z,7Z,10Z,13Z,16Z,19Z)); PC(22:2(13Z,16Z)/24:0); PC(22:2(13Z,16Z)/24:1(15Z)); PC(22:2(13Z,16Z)/P-16:0); PC(22:2(13Z,16Z)/P-18:0); PC(22:2(13Z,16Z)/P-18:1(11Z)); PC(22:2(13Z,16Z)/P-18:1(9Z)); PC(22:4(7Z,10Z,13Z,16Z)/14:0); PC(22:4(7Z,10Z,13Z,16Z)/14:1(9Z)); PC(22:4(7Z,10Z,13Z,16Z)/15:0); PC(22:4(7Z,10Z,13Z,16Z)/16:0); PC(22:4(7Z,10Z,13Z,16Z)/16:1(9Z)); PC(22:4(7Z,10Z,13Z,16Z)/18:0); PC(22:4(7Z,10Z,13Z,16Z)/18:1(11Z)); PC(22:4(7Z,10Z,13Z,16Z)/18:1(9Z)); PC(22:4(7Z,10Z,13Z,16Z)/18:2(9Z,12Z)); PC(22:4(7Z,10Z,13Z,16Z)/18:3(6Z,9Z,12Z)); PC(22:4(7Z,10Z,13Z,16Z)/18:3(9Z,12Z,15Z)); PC(22:4(7Z,10Z,13Z,16Z)/18:4(6Z,9Z,12Z,15Z)); PC(22:4(7Z,10Z,13Z,16Z)/20:0); PC(22:4(7Z,10Z,13Z,16Z)/20:1(11Z)); PC(22:4(7Z,10Z,13Z,16Z)/20:2(11Z,14Z)); PC(22:4(7Z,10Z,13Z,16Z)/20:3(5Z,8Z,11Z)); PC(22:4(7Z,10Z,13Z,16Z)/20:3(8Z,11Z,14Z)); PC(22:4(7Z,10Z,13Z,16Z)/20:4(5Z,8Z,11Z,14Z)); PC(22:4(7Z,10Z,13Z,16Z)/20:4(8Z,11Z,14Z,17Z)); PC(22:4(7Z,10Z,13Z,16Z)/20:5(5Z,8Z,11Z,14Z,17Z)); PC(22:4(7Z,10Z,13Z,16Z)/22:0); PC(22:4(7Z,10Z,13Z,16Z)/22:1(13Z)); PC(22:4(7Z,10Z,13Z,16Z)/22:2(13Z,16Z)); PC(22:4(7Z,10Z,13Z,16Z)/22:4(7Z,10Z,13Z,16Z)); PC(22:4(7Z,10Z,13Z,16Z)/22:5(4Z,7Z,10Z,13Z,16Z)); PC(22:4(7Z,10Z,13Z,16Z)/22:5(7Z,10Z,13Z,16Z,19Z)); PC(22:4(7Z,10Z,13Z,16Z)/22:6(4Z,7Z,10Z,13Z,16Z,19Z)); PC(22:4(7Z,10Z,13Z,16Z)/24:0); PC(22:4(7Z,10Z,13Z,16Z)/24:1(15Z)); PC(22:4(7Z,10Z,13Z,16Z)/P-16:0); PC(22:4(7Z,10Z,13Z,16Z)/P-18:0); PC(22:4(7Z,10Z,13Z,16Z)/P-18:1(11Z)); PC(22:4(7Z,10Z,13Z,16Z)/P-18:1(9Z)); PC(22:5(4Z,7Z,10Z,13Z,16Z)/14:0); PC(22:5(4Z,7Z,10Z,13Z,16Z)/14:1(9Z)); PC(22:5(4Z,7Z,10Z,13Z,16Z)/15:0); PC(22:5(4Z,7Z,10Z,13Z,16Z)/16:0); PC(22:5(4Z,7Z,10Z,13Z,16Z)/16:1(9Z)); PC(22:5(4Z,7Z,10Z,13Z,16Z)/18:0); PC(22:5(4Z,7Z,10Z,13Z,16Z)/18:1(11Z)); PC(22:5(4Z,7Z,10Z,13Z,16Z)/18:1(9Z)); PC(22:5(4Z,7Z,10Z,13Z,16Z)/18:2(9Z,12Z)); PC(22:5(4Z,7Z,10Z,13Z,16Z)/18:3(6Z,9Z,12Z)); PC(22:5(4Z,7Z,10Z,13Z,16Z)/18:3(9Z,12Z,15Z)); PC(22:5(4Z,7Z,10Z,13Z,16Z)/18:4(6Z,9Z,12Z,15Z)); PC(22:5(4Z,7Z,10Z,13Z,16Z)/20:0); PC(22:5(4Z,7Z,10Z,13Z,16Z)/20:1(11Z)); PC(22:5(4Z,7Z,10Z,13Z,16Z)/20:2(11Z,14Z)); PC(22:5(4Z,7Z,10Z,13Z,16Z)/20:3(5Z,8Z,11Z)); PC(22:5(4Z,7Z,10Z,13Z,16Z)/20:3(8Z,11Z,14Z)); PC(22:5(4Z,7Z,10Z,13Z,16Z)/20:4(5Z,8Z,11Z,14Z)); PC(22:5(4Z,7Z,10Z,13Z,16Z)/20:4(8Z,11Z,14Z,17Z)); PC(22:5(4Z,7Z,10Z,13Z,16Z)/20:5(5Z,8Z,11Z,14Z,17Z)); PC(22:5(4Z,7Z,10Z,13Z,16Z)/22:0); PC(22:5(4Z,7Z,10Z,13Z,16Z)/22:1(13Z)); PC(22:5(4Z,7Z,10Z,13Z,16Z)/22:2(13Z,16Z)); PC(22:5(4Z,7Z,10Z,13Z,16Z)/22:4(7Z,10Z,13Z,16Z)); PC(22:5(4Z,7Z,10Z,13Z,16Z)/22:5(4Z,7Z,10Z,13Z,16Z)); PC(22:5(4Z,7Z,10Z,13Z,16Z)/22:5(7Z,10Z,13Z,16Z,19Z)); PC(22:5(4Z,7Z,10Z,13Z,16Z)/22:6(4Z,7Z,10Z,13Z,16Z,19Z)); PC(22:5(4Z,7Z,10Z,13Z,16Z)/24:0); PC(22:5(4Z,7Z,10Z,13Z,16Z)/24:1(15Z)); PC(22:5(4Z,7Z,10Z,13Z,16Z)/P-16:0); PC(22:5(4Z,7Z,10Z,13Z,16Z)/P-18:0); PC(22:5(4Z,7Z,10Z,13Z,16Z)/P-18:1(11Z)); PC(22:5(4Z,7Z,10Z,13Z,16Z)/P-18:1(9Z)); PC(22:5(7Z,10Z,13Z,16Z,19Z)/14:0); PC(22:5(7Z,10Z,13Z,16Z,19Z)/14:1(9Z)); PC(22:5(7Z,10Z,13Z,16Z,19Z)/15:0); PC(22:5(7Z,10Z,13Z,16Z,19Z)/16:0); PC(22:5(7Z,10Z,13Z,16Z,19Z)/16:1(9Z)); PC(22:5(7Z,10Z,13Z,16Z,19Z)/18:0); PC(22:5(7Z,10Z,13Z,16Z,19Z)/18:1(11Z)); PC(22:5(7Z,10Z,13Z,16Z,19Z)/18:1(9Z)); PC(22:5(7Z,10Z,13Z,16Z,19Z)/18:2(9Z,12Z)); PC(22:5(7Z,10Z,13Z,16Z,19Z)/18:3(6Z,9Z,12Z)); PC(22:5(7Z,10Z,13Z,16Z,19Z)/18:3(9Z,12Z,15Z)); PC(22:5(7Z,10Z,13Z,16Z,19Z)/18:4(6Z,9Z,12Z,15Z)); PC(22:5(7Z,10Z,13Z,16Z,19Z)/20:0); PC(22:5(7Z,10Z,13Z,16Z,19Z)/20:1(11Z)); PC(22:5(7Z,10Z,13Z,16Z,19Z)/20:2(11Z,14Z)); PC(22:5(7Z,10Z,13Z,16Z,19Z)/20:3(5Z,8Z,11Z)); PC(22:5(7Z,10Z,13Z,16Z,19Z)/20:3(8Z,11Z,14Z)); PC(22:5(7Z,10Z,13Z,16Z,19Z)/20:4(5Z,8Z,11Z,14Z)); PC(22:5(7Z,10Z,13Z,16Z,19Z)/20:4(8Z,11Z,14Z,17Z)); PC(22:5(7Z,10Z,13Z,16Z,19Z)/20:5(5Z,8Z,11Z,14Z,17Z)); PC(22:5(7Z,10Z,13Z,16Z,19Z)/22:0); PC(22:5(7Z,10Z,13Z,16Z,19Z)/22:1(13Z)); PC(22:5(7Z,10Z,13Z,16Z,19Z)/22:2(13Z,16Z)); PC(22:5(7Z,10Z,13Z,16Z,19Z)/22:4(7Z,10Z,13Z,16Z)); PC(22:5(7Z,10Z,13Z,16Z,19Z)/22:5(4Z,7Z,10Z,13Z,16Z)); PC(22:5(7Z,10Z,13Z,16Z,19Z)/22:5(7Z,10Z,13Z,16Z,19Z)); PC(22:5(7Z,10Z,13Z,16Z,19Z)/22:6(4Z,7Z,10Z,13Z,16Z,19Z)); PC(22:5(7Z,10Z,13Z,16Z,19Z)/24:0); PC(22:5(7Z,10Z,13Z,16Z,19Z)/24:1(15Z)); PC(22:5(7Z,10Z,13Z,16Z,19Z)/P-16:0); PC(22:5(7Z,10Z,13Z,16Z,19Z)/P-18:0); PC(22:5(7Z,10Z,13Z,16Z,19Z)/P-18:1(11Z)); PC(22:5(7Z,10Z,13Z,16Z,19Z)/P-18:1(9Z)); PC(22:6(4Z,7Z,10Z,13Z,16Z,19Z)/14:0); PC(22:6(4Z,7Z,10Z,13Z,16Z,19Z)/14:1(9Z)); PC(22:6(4Z,7Z,10Z,13Z,16Z,19Z)/15:0); PC(22:6(4Z,7Z,10Z,13Z,16Z,19Z)/16:0); PC(22:6(4Z,7Z,10Z,13Z,16Z,19Z)/16:1(9Z)); PC(22:6(4Z,7Z,10Z,13Z,16Z,19Z)/18:0); PC(22:6(4Z,7Z,10Z,13Z,16Z,19Z)/18:1(11Z)); PC(22:6(4Z,7Z,10Z,13Z,16Z,19Z)/18:1(9Z)); PC(22:6(4Z,7Z,10Z,13Z,16Z,19Z)/18:2(9Z,12Z)); PC(22:6(4Z,7Z,10Z,13Z,16Z,19Z)/18:3(6Z,9Z,12Z)); PC(22:6(4Z,7Z,10Z,13Z,16Z,19Z)/18:3(9Z,12Z,15Z)); PC(22:6(4Z,7Z,10Z,13Z,16Z,19Z)/18:4(6Z,9Z,12Z,15Z)); PC(22:6(4Z,7Z,10Z,13Z,16Z,19Z)/20:0); PC(22:6(4Z,7Z,10Z,13Z,16Z,19Z)/20:1(11Z)); PC(22:6(4Z,7Z,10Z,13Z,16Z,19Z)/20:2(11Z,14Z)); PC(22:6(4Z,7Z,10Z,13Z,16Z,19Z)/20:3(5Z,8Z,11Z)); PC(22:6(4Z,7Z,10Z,13Z,16Z,19Z)/20:3(8Z,11Z,14Z)); PC(22:6(4Z,7Z,10Z,13Z,16Z,19Z)/20:4(5Z,8Z,11Z,14Z)); PC(22:6(4Z,7Z,10Z,13Z,16Z,19Z)/20:4(8Z,11Z,14Z,17Z)); PC(22:6(4Z,7Z,10Z,13Z,16Z,19Z)/20:5(5Z,8Z,11Z,14Z,17Z)); PC(22:6(4Z,7Z,10Z,13Z,16Z,19Z)/22:0); PC(22:6(4Z,7Z,10Z,13Z,16Z,19Z)/22:1(13Z)); PC(22:6(4Z,7Z,10Z,13Z,16Z,19Z)/22:2(13Z,16Z)); PC(22:6(4Z,7Z,10Z,13Z,16Z,19Z)/22:4(7Z,10Z,13Z,16Z)); PC(22:6(4Z,7Z,10Z,13Z,16Z,19Z)/22:5(4Z,7Z,10Z,13Z,16Z)); PC(22:6(4Z,7Z,10Z,13Z,16Z,19Z)/22:5(7Z,10Z,13Z,16Z,19Z)); PC(22:6(4Z,7Z,10Z,13Z,16Z,19Z)/22:6(4Z,7Z,10Z,13Z,16Z,19Z)); PC(22:6(4Z,7Z,10Z,13Z,16Z,19Z)/24:0); PC(22:6(4Z,7Z,10Z,13Z,16Z,19Z)/24:1(15Z)); PC(22:6(4Z,7Z,10Z,13Z,16Z,19Z)/P-16:0); PC(22:6(4Z,7Z,10Z,13Z,16Z,19Z)/P-18:0); PC(22:6(4Z,7Z,10Z,13Z,16Z,19Z)/P-18:1(11Z)); PC(22:6(4Z,7Z,10Z,13Z,16Z,19Z)/P-18:1(9Z)); PC(24:0/14:0); PC(24:0/14:1(9Z)); PC(24:0/15:0); PC(24:0/16:0); PC(24:0/16:1(9Z)); PC(24:0/18:0); PC(24:0/18:1(11Z)); PC(24:0/18:1(9Z)); PC(24:0/18:2(9Z,12Z)); PC(24:0/18:3(6Z,9Z,12Z)); PC(24:0/18:3(9Z,12Z,15Z)); PC(24:0/18:4(6Z,9Z,12Z,15Z)); PC(24:0/20:0); PC(24:0/20:1(11Z)); PC(24:0/20:2(11Z,14Z)); PC(24:0/20:3(5Z,8Z,11Z)); PC(24:0/20:3(8Z,11Z,14Z)); PC(24:0/20:4(5Z,8Z,11Z,14Z)); PC(24:0/20:4(8Z,11Z,14Z,17Z)); PC(24:0/20:5(5Z,8Z,11Z,14Z,17Z)); PC(24:0/22:0); PC(24:0/22:1(13Z)); PC(24:0/22:2(13Z,16Z)); PC(24:0/22:4(7Z,10Z,13Z,16Z)); PC(24:0/22:5(4Z,7Z,10Z,13Z,16Z)); PC(24:0/22:5(7Z,10Z,13Z,16Z,19Z)); PC(24:0/22:6(4Z,7Z,10Z,13Z,16Z,19Z)); PC(24:0/24:0); PC(24:0/24:1(15Z)); PC(24:0/P-16:0); PC(24:0/P-18:0); PC(24:0/P-18:1(11Z)); PC(24:0/P-18:1(9Z)); PC(24:1(15Z)/14:0); PC(24:1(15Z)/14:1(9Z)); PC(24:1(15Z)/15:0); PC(24:1(15Z)/16:0); PC(24:1(15Z)/16:1(9Z)); PC(24:1(15Z)/18:0); PC(24:1(15Z)/18:1(11Z)); PC(24:1(15Z)/18:1(9Z)); PC(24:1(15Z)/18:2(9Z,12Z)); PC(24:1(15Z)/18:3(6Z,9Z,12Z)); PC(24:1(15Z)/18:3(9Z,12Z,15Z)); PC(24:1(15Z)/18:4(6Z,9Z,12Z,15Z)); PC(24:1(15Z)/20:0); PC(24:1(15Z)/20:1(11Z)); PC(24:1(15Z)/20:2(11Z,14Z)); PC(24:1(15Z)/20:3(5Z,8Z,11Z)); PC(24:1(15Z)/20:3(8Z,11Z,14Z)); PC(24:1(15Z)/20:4(5Z,8Z,11Z,14Z)); PC(24:1(15Z)/20:4(8Z,11Z,14Z,17Z)); PC(24:1(15Z)/20:5(5Z,8Z,11Z,14Z,17Z)); PC(24:1(15Z)/22:0); PC(24:1(15Z)/22:1(13Z)); PC(24:1(15Z)/22:2(13Z,16Z)); PC(24:1(15Z)/22:4(7Z,10Z,13Z,16Z)); PC(24:1(15Z)/22:5(4Z,7Z,10Z,13Z,16Z)); PC(24:1(15Z)/22:5(7Z,10Z,13Z,16Z,19Z)); PC(24:1(15Z)/22:6(4Z,7Z,10Z,13Z,16Z,19Z)); PC(24:1(15Z)/24:0); PC(24:1(15Z)/24:1(15Z)); PC(24:1(15Z)/P-16:0); PC(24:1(15Z)/P-18:0); PC(24:1(15Z)/P-18:1(11Z)); PC(24:1(15Z)/P-18:1(9Z)); PE(14:0/14:0); PE(14:0/14:1(9Z)); PE(14:0/15:0); PE(14:0/16:0); PE(14:0/16:1(9Z)); PE(14:0/18:0); PE(14:0/18:1(11Z)); PE(14:0/18:1(9Z)); PE(14:0/18:2(9Z,12Z)); PE(14:0/18:3(6Z,9Z,12Z)); PE(14:0/18:3(9Z,12Z,15Z)); PE(14:0/18:4(6Z,9Z,12Z,15Z)); PE(14:0/20:0); PE(14:0/20:1(11Z)); PE(14:0/20:2(11Z,14Z)); PE(14:0/20:3(5Z,8Z,11Z)); PE(14:0/20:3(8Z,11Z,14Z)); PE(14:0/20:4(5Z,8Z,11Z,14Z)); PE(14:0/20:4(8Z,11Z,14Z,17Z)); PE(14:0/20:5(5Z,8Z,11Z,14Z,17Z)); PE(14:0/22:0); PE(14:0/22:1(13Z)); PE(14:0/22:2(13Z,16Z)); PE(14:0/22:4(7Z,10Z,13Z,16Z)); PE(14:0/22:5(4Z,7Z,10Z,13Z,16Z)); PE(14:0/22:5(7Z,10Z,13Z,16Z,19Z)); PE(14:0/22:6(4Z,7Z,10Z,13Z,16Z,19Z)); PE(14:0/24:0); PE(14:0/24:1(15Z)); PE(14:0/P-16:0); PE(14:0/P-18:0); PE(14:0/P-18:1(11Z)); PE(14:0/P-18:1(9Z)); PE(14:1(9Z)/14:0); PE(14:1(9Z)/14:1(9Z)); PE(14:1(9Z)/15:0); PE(14:1(9Z)/16:0); PE(14:1(9Z)/16:1(9Z)); PE(14:1(9Z)/18:0); PE(14:1(9Z)/18:1(11Z)); PE(14:1(9Z)/18:1(9Z)); PE(14:1(9Z)/18:2(9Z,12Z)); PE(14:1(9Z)/18:3(6Z,9Z,12Z)); PE(14:1(9Z)/18:3(9Z,12Z,15Z)); PE(14:1(9Z)/18:4(6Z,9Z,12Z,15Z)); PE(14:1(9Z)/20:0); PE(14:1(9Z)/20:1(11Z)); PE(14:1(9Z)/20:2(11Z,14Z)); PE(14:1(9Z)/20:3(5Z,8Z,11Z)); PE(14:1(9Z)/20:3(8Z,11Z,14Z)); PE(14:1(9Z)/20:4(5Z,8Z,11Z,14Z)); PE(14:1(9Z)/20:4(8Z,11Z,14Z,17Z)); PE(14:1(9Z)/20:5(5Z,8Z,11Z,14Z,17Z)); PE(14:1(9Z)/22:0); PE(14:1(9Z)/22:1(13Z)); PE(14:1(9Z)/22:2(13Z,16Z)); PE(14:1(9Z)/22:4(7Z,10Z,13Z,16Z)); PE(14:1(9Z)/22:5(4Z,7Z,10Z,13Z,16Z)); PE(14:1(9Z)/22:5(7Z,10Z,13Z,16Z,19Z)); PE(14:1(9Z)/22:6(4Z,7Z,10Z,13Z,16Z,19Z)); PE(14:1(9Z)/24:0); PE(14:1(9Z)/24:1(15Z)); PE(14:1(9Z)/P-16:0); PE(14:1(9Z)/P-18:0); PE(14:1(9Z)/P-18:1(11Z)); PE(14:1(9Z)/P-18:1(9Z)); PE(15:0/14:0); PE(15:0/14:1(9Z)); PE(15:0/15:0); PE(15:0/16:0); PE(15:0/16:1(9Z)); PE(15:0/18:0); PE(15:0/18:1(11Z)); PE(15:0/18:1(9Z)); PE(15:0/18:2(9Z,12Z)); PE(15:0/18:3(6Z,9Z,12Z)); PE(15:0/18:3(9Z,12Z,15Z)); PE(15:0/18:4(6Z,9Z,12Z,15Z)); PE(15:0/20:0); PE(15:0/20:1(11Z)); PE(15:0/20:2(11Z,14Z)); PE(15:0/20:3(5Z,8Z,11Z)); PE(15:0/20:3(8Z,11Z,14Z)); PE(15:0/20:4(5Z,8Z,11Z,14Z)); PE(15:0/20:4(8Z,11Z,14Z,17Z)); PE(15:0/20:5(5Z,8Z,11Z,14Z,17Z)); PE(15:0/22:0); PE(15:0/22:1(13Z)); PE(15:0/22:2(13Z,16Z)); PE(15:0/22:4(7Z,10Z,13Z,16Z)); PE(15:0/22:5(4Z,7Z,10Z,13Z,16Z)); PE(15:0/22:5(7Z,10Z,13Z,16Z,19Z)); PE(15:0/22:6(4Z,7Z,10Z,13Z,16Z,19Z)); PE(15:0/24:0); PE(15:0/24:1(15Z)); PE(15:0/P-16:0); PE(15:0/P-18:0); PE(15:0/P-18:1(11Z)); PE(15:0/P-18:1(9Z)); PE(16:0/14:0); PE(16:0/14:1(9Z)); PE(16:0/15:0); PE(16:0/16:0); PE(16:0/16:1(9Z)); PE(16:0/18:0); PE(16:0/18:1(11Z)); PE(16:0/18:1(9Z)); PE(16:0/18:2(9Z,12Z)); PE(16:0/18:3(6Z,9Z,12Z)); PE(16:0/18:3(9Z,12Z,15Z)); PE(16:0/18:4(6Z,9Z,12Z,15Z)); PE(16:0/20:0); PE(16:0/20:1(11Z)); PE(16:0/20:2(11Z,14Z)); PE(16:0/20:3(5Z,8Z,11Z)); PE(16:0/20:3(8Z,11Z,14Z)); PE(16:0/20:4(5Z,8Z,11Z,14Z)); PE(16:0/20:4(8Z,11Z,14Z,17Z)); PE(16:0/20:5(5Z,8Z,11Z,14Z,17Z)); PE(16:0/22:0); PE(16:0/22:1(13Z)); PE(16:0/22:2(13Z,16Z)); PE(16:0/22:4(7Z,10Z,13Z,16Z)); PE(16:0/22:5(4Z,7Z,10Z,13Z,16Z)); PE(16:0/22:5(7Z,10Z,13Z,16Z,19Z)); PE(16:0/22:6(4Z,7Z,10Z,13Z,16Z,19Z)); PE(16:0/24:0); PE(16:0/24:1(15Z)); PE(16:0/P-16:0); PE(16:0/P-18:0); PE(16:0/P-18:1(11Z)); PE(16:0/P-18:1(9Z)); PE(16:1(9Z)/14:0); PE(16:1(9Z)/14:1(9Z)); PE(16:1(9Z)/15:0); PE(16:1(9Z)/16:0); PE(16:1(9Z)/16:1(9Z)); PE(16:1(9Z)/18:0); PE(16:1(9Z)/18:1(11Z)); PE(16:1(9Z)/18:1(9Z)); PE(16:1(9Z)/18:2(9Z,12Z)); PE(16:1(9Z)/18:3(6Z,9Z,12Z)); PE(16:1(9Z)/18:3(9Z,12Z,15Z)); PE(16:1(9Z)/18:4(6Z,9Z,12Z,15Z)); PE(16:1(9Z)/20:0); PE(16:1(9Z)/20:1(11Z)); PE(16:1(9Z)/20:2(11Z,14Z)); PE(16:1(9Z)/20:3(5Z,8Z,11Z)); PE(16:1(9Z)/20:3(8Z,11Z,14Z)); PE(16:1(9Z)/20:4(5Z,8Z,11Z,14Z)); PE(16:1(9Z)/20:4(8Z,11Z,14Z,17Z)); PE(16:1(9Z)/20:5(5Z,8Z,11Z,14Z,17Z)); PE(16:1(9Z)/22:0); PE(16:1(9Z)/22:1(13Z)); PE(16:1(9Z)/22:2(13Z,16Z)); PE(16:1(9Z)/22:4(7Z,10Z,13Z,16Z)); PE(16:1(9Z)/22:5(4Z,7Z,10Z,13Z,16Z)); PE(16:1(9Z)/22:5(7Z,10Z,13Z,16Z,19Z)); PE(16:1(9Z)/22:6(4Z,7Z,10Z,13Z,16Z,19Z)); PE(16:1(9Z)/24:0); PE(16:1(9Z)/24:1(15Z)); PE(16:1(9Z)/P-16:0); PE(16:1(9Z)/P-18:0); PE(16:1(9Z)/P-18:1(11Z)); PE(16:1(9Z)/P-18:1(9Z)); PE(18:0/14:0); PE(18:0/14:1(9Z)); PE(18:0/15:0); PE(18:0/16:0); PE(18:0/16:1(9Z)); PE(18:0/18:0); PE(18:0/18:1(11Z)); PE(18:0/18:1(9Z)); PE(18:0/18:2(9Z,12Z)); PE(18:0/18:3(6Z,9Z,12Z)); PE(18:0/18:3(9Z,12Z,15Z)); PE(18:0/18:4(6Z,9Z,12Z,15Z)); PE(18:0/20:0); PE(18:0/20:1(11Z)); PE(18:0/20:2(11Z,14Z)); PE(18:0/20:3(5Z,8Z,11Z)); PE(18:0/20:3(8Z,11Z,14Z)); PE(18:0/20:4(5Z,8Z,11Z,14Z)); PE(18:0/20:4(8Z,11Z,14Z,17Z)); PE(18:0/20:5(5Z,8Z,11Z,14Z,17Z)); PE(18:0/22:0); PE(18:0/22:1(13Z)); PE(18:0/22:2(13Z,16Z)); PE(18:0/22:4(7Z,10Z,13Z,16Z)); PE(18:0/22:5(4Z,7Z,10Z,13Z,16Z)); PE(18:0/22:5(7Z,10Z,13Z,16Z,19Z)); PE(18:0/22:6(4Z,7Z,10Z,13Z,16Z,19Z)); PE(18:0/24:0); PE(18:0/24:1(15Z)); PE(18:0/P-16:0); PE(18:0/P-18:0); PE(18:0/P-18:1(11Z)); PE(18:0/P-18:1(9Z)); PE(18:1(11Z)/14:0); PE(18:1(11Z)/14:1(9Z)); PE(18:1(11Z)/15:0); PE(18:1(11Z)/16:0); PE(18:1(11Z)/16:1(9Z)); PE(18:1(11Z)/18:0); PE(18:1(11Z)/18:1(11Z)); PE(18:1(11Z)/18:1(9Z)); PE(18:1(11Z)/18:2(9Z,12Z)); PE(18:1(11Z)/18:3(6Z,9Z,12Z)); PE(18:1(11Z)/18:3(9Z,12Z,15Z)); PE(18:1(11Z)/18:4(6Z,9Z,12Z,15Z)); PE(18:1(11Z)/20:0); PE(18:1(11Z)/20:1(11Z)); PE(18:1(11Z)/20:2(11Z,14Z)); PE(18:1(11Z)/20:3(5Z,8Z,11Z)); PE(18:1(11Z)/20:3(8Z,11Z,14Z)); PE(18:1(11Z)/20:4(5Z,8Z,11Z,14Z)); PE(18:1(11Z)/20:4(8Z,11Z,14Z,17Z)); PE(18:1(11Z)/20:5(5Z,8Z,11Z,14Z,17Z)); PE(18:1(11Z)/22:0); PE(18:1(11Z)/22:1(13Z)); PE(18:1(11Z)/22:2(13Z,16Z)); PE(18:1(11Z)/22:4(7Z,10Z,13Z,16Z)); PE(18:1(11Z)/22:5(4Z,7Z,10Z,13Z,16Z)); PE(18:1(11Z)/22:5(7Z,10Z,13Z,16Z,19Z)); PE(18:1(11Z)/22:6(4Z,7Z,10Z,13Z,16Z,19Z)); PE(18:1(11Z)/24:0); PE(18:1(11Z)/24:1(15Z)); PE(18:1(11Z)/P-16:0); PE(18:1(11Z)/P-18:0); PE(18:1(11Z)/P-18:1(11Z)); PE(18:1(11Z)/P-18:1(9Z)); PE(18:1(9Z)/14:0); PE(18:1(9Z)/14:1(9Z)); PE(18:1(9Z)/15:0); PE(18:1(9Z)/16:0); PE(18:1(9Z)/16:1(9Z)); PE(18:1(9Z)/18:0); PE(18:1(9Z)/18:1(11Z)); PE(18:1(9Z)/18:1(9Z)); PE(18:1(9Z)/18:2(9Z,12Z)); PE(18:1(9Z)/18:3(6Z,9Z,12Z)); PE(18:1(9Z)/18:3(9Z,12Z,15Z)); PE(18:1(9Z)/18:4(6Z,9Z,12Z,15Z)); PE(18:1(9Z)/20:0); PE(18:1(9Z)/20:1(11Z)); PE(18:1(9Z)/20:2(11Z,14Z)); PE(18:1(9Z)/20:3(5Z,8Z,11Z)); PE(18:1(9Z)/20:3(8Z,11Z,14Z)); PE(18:1(9Z)/20:4(5Z,8Z,11Z,14Z)); PE(18:1(9Z)/20:4(8Z,11Z,14Z,17Z)); PE(18:1(9Z)/20:5(5Z,8Z,11Z,14Z,17Z)); PE(18:1(9Z)/22:0); PE(18:1(9Z)/22:1(13Z)); PE(18:1(9Z)/22:2(13Z,16Z)); PE(18:1(9Z)/22:4(7Z,10Z,13Z,16Z)); PE(18:1(9Z)/22:5(4Z,7Z,10Z,13Z,16Z)); PE(18:1(9Z)/22:5(7Z,10Z,13Z,16Z,19Z)); PE(18:1(9Z)/22:6(4Z,7Z,10Z,13Z,16Z,19Z)); PE(18:1(9Z)/24:0); PE(18:1(9Z)/24:1(15Z)); PE(18:1(9Z)/P-16:0); PE(18:1(9Z)/P-18:0); PE(18:1(9Z)/P-18:1(11Z)); PE(18:1(9Z)/P-18:1(9Z)); PE(18:2(9Z,12Z)/14:0); PE(18:2(9Z,12Z)/14:1(9Z)); PE(18:2(9Z,12Z)/15:0); PE(18:2(9Z,12Z)/16:0); PE(18:2(9Z,12Z)/16:1(9Z)); PE(18:2(9Z,12Z)/18:0); PE(18:2(9Z,12Z)/18:1(11Z)); PE(18:2(9Z,12Z)/18:1(9Z)); PE(18:2(9Z,12Z)/18:2(9Z,12Z)); PE(18:2(9Z,12Z)/18:3(6Z,9Z,12Z)); PE(18:2(9Z,12Z)/18:3(9Z,12Z,15Z)); PE(18:2(9Z,12Z)/18:4(6Z,9Z,12Z,15Z)); PE(18:2(9Z,12Z)/20:0); PE(18:2(9Z,12Z)/20:1(11Z)); PE(18:2(9Z,12Z)/20:2(11Z,14Z)); PE(18:2(9Z,12Z)/20:3(5Z,8Z,11Z)); PE(18:2(9Z,12Z)/20:3(8Z,11Z,14Z)); PE(18:2(9Z,12Z)/20:4(5Z,8Z,11Z,14Z)); PE(18:2(9Z,12Z)/20:4(8Z,11Z,14Z,17Z)); PE(18:2(9Z,12Z)/20:5(5Z,8Z,11Z,14Z,17Z)); PE(18:2(9Z,12Z)/22:0); PE(18:2(9Z,12Z)/22:1(13Z)); PE(18:2(9Z,12Z)/22:2(13Z,16Z)); PE(18:2(9Z,12Z)/22:4(7Z,10Z,13Z,16Z)); PE(18:2(9Z,12Z)/22:5(4Z,7Z,10Z,13Z,16Z)); PE(18:2(9Z,12Z)/22:5(7Z,10Z,13Z,16Z,19Z)); PE(18:2(9Z,12Z)/22:6(4Z,7Z,10Z,13Z,16Z,19Z)); PE(18:2(9Z,12Z)/24:0); PE(18:2(9Z,12Z)/24:1(15Z)); PE(18:2(9Z,12Z)/P-16:0); PE(18:2(9Z,12Z)/P-18:0); PE(18:2(9Z,12Z)/P-18:1(11Z)); PE(18:2(9Z,12Z)/P-18:1(9Z)); PE(18:3(6Z,9Z,12Z)/14:0); PE(18:3(6Z,9Z,12Z)/14:1(9Z)); PE(18:3(6Z,9Z,12Z)/15:0); PE(18:3(6Z,9Z,12Z)/16:0); PE(18:3(6Z,9Z,12Z)/16:1(9Z)); PE(18:3(6Z,9Z,12Z)/18:0); PE(18:3(6Z,9Z,12Z)/18:1(11Z)); PE(18:3(6Z,9Z,12Z)/18:1(9Z)); PE(18:3(6Z,9Z,12Z)/18:2(9Z,12Z)); PE(18:3(6Z,9Z,12Z)/18:3(6Z,9Z,12Z)); PE(18:3(6Z,9Z,12Z)/18:3(9Z,12Z,15Z)); PE(18:3(6Z,9Z,12Z)/18:4(6Z,9Z,12Z,15Z)); PE(18:3(6Z,9Z,12Z)/20:0); PE(18:3(6Z,9Z,12Z)/20:1(11Z)); PE(18:3(6Z,9Z,12Z)/20:2(11Z,14Z)); PE(18:3(6Z,9Z,12Z)/20:3(5Z,8Z,11Z)); PE(18:3(6Z,9Z,12Z)/20:3(8Z,11Z,14Z)); PE(18:3(6Z,9Z,12Z)/20:4(5Z,8Z,11Z,14Z)); PE(18:3(6Z,9Z,12Z)/20:4(8Z,11Z,14Z,17Z)); PE(18:3(6Z,9Z,12Z)/20:5(5Z,8Z,11Z,14Z,17Z)); PE(18:3(6Z,9Z,12Z)/22:0); PE(18:3(6Z,9Z,12Z)/22:1(13Z)); PE(18:3(6Z,9Z,12Z)/22:2(13Z,16Z)); PE(18:3(6Z,9Z,12Z)/22:4(7Z,10Z,13Z,16Z)); PE(18:3(6Z,9Z,12Z)/22:5(4Z,7Z,10Z,13Z,16Z)); PE(18:3(6Z,9Z,12Z)/22:5(7Z,10Z,13Z,16Z,19Z)); PE(18:3(6Z,9Z,12Z)/22:6(4Z,7Z,10Z,13Z,16Z,19Z)); PE(18:3(6Z,9Z,12Z)/24:0); PE(18:3(6Z,9Z,12Z)/24:1(15Z)); PE(18:3(6Z,9Z,12Z)/P-16:0); PE(18:3(6Z,9Z,12Z)/P-18:0); PE(18:3(6Z,9Z,12Z)/P-18:1(11Z)); PE(18:3(6Z,9Z,12Z)/P-18:1(9Z)); PE(18:3(9Z,12Z,15Z)/14:0); PE(18:3(9Z,12Z,15Z)/14:1(9Z)); PE(18:3(9Z,12Z,15Z)/15:0); PE(18:3(9Z,12Z,15Z)/16:0); PE(18:3(9Z,12Z,15Z)/16:1(9Z)); PE(18:3(9Z,12Z,15Z)/18:0); PE(18:3(9Z,12Z,15Z)/18:1(11Z)); PE(18:3(9Z,12Z,15Z)/18:1(9Z)); PE(18:3(9Z,12Z,15Z)/18:2(9Z,12Z)); PE(18:3(9Z,12Z,15Z)/18:3(6Z,9Z,12Z)); PE(18:3(9Z,12Z,15Z)/18:3(9Z,12Z,15Z)); PE(18:3(9Z,12Z,15Z)/18:4(6Z,9Z,12Z,15Z)); PE(18:3(9Z,12Z,15Z)/20:0); PE(18:3(9Z,12Z,15Z)/20:1(11Z)); PE(18:3(9Z,12Z,15Z)/20:2(11Z,14Z)); PE(18:3(9Z,12Z,15Z)/20:3(5Z,8Z,11Z)); PE(18:3(9Z,12Z,15Z)/20:3(8Z,11Z,14Z)); PE(18:3(9Z,12Z,15Z)/20:4(5Z,8Z,11Z,14Z)); PE(18:3(9Z,12Z,15Z)/20:4(8Z,11Z,14Z,17Z)); PE(18:3(9Z,12Z,15Z)/20:5(5Z,8Z,11Z,14Z,17Z)); PE(18:3(9Z,12Z,15Z)/22:0); PE(18:3(9Z,12Z,15Z)/22:1(13Z)); PE(18:3(9Z,12Z,15Z)/22:2(13Z,16Z)); PE(18:3(9Z,12Z,15Z)/22:4(7Z,10Z,13Z,16Z)); PE(18:3(9Z,12Z,15Z)/22:5(4Z,7Z,10Z,13Z,16Z)); PE(18:3(9Z,12Z,15Z)/22:5(7Z,10Z,13Z,16Z,19Z)); PE(18:3(9Z,12Z,15Z)/22:6(4Z,7Z,10Z,13Z,16Z,19Z)); PE(18:3(9Z,12Z,15Z)/24:0); PE(18:3(9Z,12Z,15Z)/24:1(15Z)); PE(18:3(9Z,12Z,15Z)/P-16:0); PE(18:3(9Z,12Z,15Z)/P-18:0); PE(18:3(9Z,12Z,15Z)/P-18:1(11Z)); PE(18:3(9Z,12Z,15Z)/P-18:1(9Z)); PE(18:4(6Z,9Z,12Z,15Z)/14:0); PE(18:4(6Z,9Z,12Z,15Z)/14:1(9Z)); PE(18:4(6Z,9Z,12Z,15Z)/15:0); PE(18:4(6Z,9Z,12Z,15Z)/16:0); PE(18:4(6Z,9Z,12Z,15Z)/16:1(9Z)); PE(18:4(6Z,9Z,12Z,15Z)/18:0); PE(18:4(6Z,9Z,12Z,15Z)/18:1(11Z)); PE(18:4(6Z,9Z,12Z,15Z)/18:1(9Z)); PE(18:4(6Z,9Z,12Z,15Z)/18:2(9Z,12Z)); PE(18:4(6Z,9Z,12Z,15Z)/18:3(6Z,9Z,12Z)); PE(18:4(6Z,9Z,12Z,15Z)/18:3(9Z,12Z,15Z)); PE(18:4(6Z,9Z,12Z,15Z)/18:4(6Z,9Z,12Z,15Z)); PE(18:4(6Z,9Z,12Z,15Z)/20:0); PE(18:4(6Z,9Z,12Z,15Z)/20:1(11Z)); PE(18:4(6Z,9Z,12Z,15Z)/20:2(11Z,14Z)); PE(18:4(6Z,9Z,12Z,15Z)/20:3(5Z,8Z,11Z)); PE(18:4(6Z,9Z,12Z,15Z)/20:3(8Z,11Z,14Z)); PE(18:4(6Z,9Z,12Z,15Z)/20:4(5Z,8Z,11Z,14Z)); PE(18:4(6Z,9Z,12Z,15Z)/20:4(8Z,11Z,14Z,17Z)); PE(18:4(6Z,9Z,12Z,15Z)/20:5(5Z,8Z,11Z,14Z,17Z)); PE(18:4(6Z,9Z,12Z,15Z)/22:0); PE(18:4(6Z,9Z,12Z,15Z)/22:1(13Z)); PE(18:4(6Z,9Z,12Z,15Z)/22:2(13Z,16Z)); PE(18:4(6Z,9Z,12Z,15Z)/22:4(7Z,10Z,13Z,16Z)); PE(18:4(6Z,9Z,12Z,15Z)/22:5(4Z,7Z,10Z,13Z,16Z)); PE(18:4(6Z,9Z,12Z,15Z)/22:5(7Z,10Z,13Z,16Z,19Z)); PE(18:4(6Z,9Z,12Z,15Z)/22:6(4Z,7Z,10Z,13Z,16Z,19Z)); PE(18:4(6Z,9Z,12Z,15Z)/24:0); PE(18:4(6Z,9Z,12Z,15Z)/24:1(15Z)); PE(18:4(6Z,9Z,12Z,15Z)/P-16:0); PE(18:4(6Z,9Z,12Z,15Z)/P-18:0); PE(18:4(6Z,9Z,12Z,15Z)/P-18:1(11Z)); PE(18:4(6Z,9Z,12Z,15Z)/P-18:1(9Z)); PE(20:0/14:0); PE(20:0/14:1(9Z)); PE(20:0/15:0); PE(20:0/16:0); PE(20:0/16:1(9Z)); PE(20:0/18:0); PE(20:0/18:1(11Z)); PE(20:0/18:1(9Z)); PE(20:0/18:2(9Z,12Z)); PE(20:0/18:3(6Z,9Z,12Z)); PE(20:0/18:3(9Z,12Z,15Z)); PE(20:0/18:4(6Z,9Z,12Z,15Z)); PE(20:0/20:0); PE(20:0/20:1(11Z)); PE(20:0/20:2(11Z,14Z)); PE(20:0/20:3(5Z,8Z,11Z)); PE(20:0/20:3(8Z,11Z,14Z)); PE(20:0/20:4(5Z,8Z,11Z,14Z)); PE(20:0/20:4(8Z,11Z,14Z,17Z)); PE(20:0/20:5(5Z,8Z,11Z,14Z,17Z)); PE(20:0/22:0); PE(20:0/22:1(13Z)); PE(20:0/22:2(13Z,16Z)); PE(20:0/22:4(7Z,10Z,13Z,16Z)); PE(20:0/22:5(4Z,7Z,10Z,13Z,16Z)); PE(20:0/22:5(7Z,10Z,13Z,16Z,19Z)); PE(20:0/22:6(4Z,7Z,10Z,13Z,16Z,19Z)); PE(20:0/24:0); PE(20:0/24:1(15Z)); PE(20:0/P-16:0); PE(20:0/P-18:0); PE(20:0/P-18:1(11Z)); PE(20:0/P-18:1(9Z)); PE(20:1(11Z)/14:0); PE(20:1(11Z)/14:1(9Z)); PE(20:1(11Z)/15:0); PE(20:1(11Z)/16:0); PE(20:1(11Z)/16:1(9Z)); PE(20:1(11Z)/18:0); PE(20:1(11Z)/18:1(11Z)); PE(20:1(11Z)/18:1(9Z)); PE(20:1(11Z)/18:2(9Z,12Z)); PE(20:1(11Z)/18:3(6Z,9Z,12Z)); PE(20:1(11Z)/18:3(9Z,12Z,15Z)); PE(20:1(11Z)/18:4(6Z,9Z,12Z,15Z)); PE(20:1(11Z)/20:0); PE(20:1(11Z)/20:1(11Z)); PE(20:1(11Z)/20:2(11Z,14Z)); PE(20:1(11Z)/20:3(5Z,8Z,11Z)); PE(20:1(11Z)/20:3(8Z,11Z,14Z)); PE(20:1(11Z)/20:4(5Z,8Z,11Z,14Z)); PE(20:1(11Z)/20:4(8Z,11Z,14Z,17Z)); PE(20:1(11Z)/20:5(5Z,8Z,11Z,14Z,17Z)); PE(20:1(11Z)/22:0); PE(20:1(11Z)/22:1(13Z)); PE(20:1(11Z)/22:2(13Z,16Z)); PE(20:1(11Z)/22:4(7Z,10Z,13Z,16Z)); PE(20:1(11Z)/22:5(4Z,7Z,10Z,13Z,16Z)); PE(20:1(11Z)/22:5(7Z,10Z,13Z,16Z,19Z)); PE(20:1(11Z)/22:6(4Z,7Z,10Z,13Z,16Z,19Z)); PE(20:1(11Z)/24:0); PE(20:1(11Z)/24:1(15Z)); PE(20:1(11Z)/P-16:0); PE(20:1(11Z)/P-18:0); PE(20:1(11Z)/P-18:1(11Z)); PE(20:1(11Z)/P-18:1(9Z)); PE(20:2(11Z,14Z)/14:0); PE(20:2(11Z,14Z)/14:1(9Z)); PE(20:2(11Z,14Z)/15:0); PE(20:2(11Z,14Z)/16:0); PE(20:2(11Z,14Z)/16:1(9Z)); PE(20:2(11Z,14Z)/18:0); PE(20:2(11Z,14Z)/18:1(11Z)); PE(20:2(11Z,14Z)/18:1(9Z)); PE(20:2(11Z,14Z)/18:2(9Z,12Z)); PE(20:2(11Z,14Z)/18:3(6Z,9Z,12Z)); PE(20:2(11Z,14Z)/18:3(9Z,12Z,15Z)); PE(20:2(11Z,14Z)/18:4(6Z,9Z,12Z,15Z)); PE(20:2(11Z,14Z)/20:0); PE(20:2(11Z,14Z)/20:1(11Z)); PE(20:2(11Z,14Z)/20:2(11Z,14Z)); PE(20:2(11Z,14Z)/20:3(5Z,8Z,11Z)); PE(20:2(11Z,14Z)/20:3(8Z,11Z,14Z)); PE(20:2(11Z,14Z)/20:4(5Z,8Z,11Z,14Z)); PE(20:2(11Z,14Z)/20:4(8Z,11Z,14Z,17Z)); PE(20:2(11Z,14Z)/20:5(5Z,8Z,11Z,14Z,17Z)); PE(20:2(11Z,14Z)/22:0); PE(20:2(11Z,14Z)/22:1(13Z)); PE(20:2(11Z,14Z)/22:2(13Z,16Z)); PE(20:2(11Z,14Z)/22:4(7Z,10Z,13Z,16Z)); PE(20:2(11Z,14Z)/22:5(4Z,7Z,10Z,13Z,16Z)); PE(20:2(11Z,14Z)/22:5(7Z,10Z,13Z,16Z,19Z)); PE(20:2(11Z,14Z)/22:6(4Z,7Z,10Z,13Z,16Z,19Z)); PE(20:2(11Z,14Z)/24:0); PE(20:2(11Z,14Z)/24:1(15Z)); PE(20:2(11Z,14Z)/P-16:0); PE(20:2(11Z,14Z)/P-18:0); PE(20:2(11Z,14Z)/P-18:1(11Z)); PE(20:2(11Z,14Z)/P-18:1(9Z)); PE(20:3(5Z,8Z,11Z)/14:0); PE(20:3(5Z,8Z,11Z)/14:1(9Z)); PE(20:3(5Z,8Z,11Z)/15:0); PE(20:3(5Z,8Z,11Z)/16:0); PE(20:3(5Z,8Z,11Z)/16:1(9Z)); PE(20:3(5Z,8Z,11Z)/18:0); PE(20:3(5Z,8Z,11Z)/18:1(11Z)); PE(20:3(5Z,8Z,11Z)/18:1(9Z)); PE(20:3(5Z,8Z,11Z)/18:2(9Z,12Z)); PE(20:3(5Z,8Z,11Z)/18:3(6Z,9Z,12Z)); PE(20:3(5Z,8Z,11Z)/18:3(9Z,12Z,15Z)); PE(20:3(5Z,8Z,11Z)/18:4(6Z,9Z,12Z,15Z)); PE(20:3(5Z,8Z,11Z)/20:0); PE(20:3(5Z,8Z,11Z)/20:1(11Z)); PE(20:3(5Z,8Z,11Z)/20:2(11Z,14Z)); PE(20:3(5Z,8Z,11Z)/20:3(5Z,8Z,11Z)); PE(20:3(5Z,8Z,11Z)/20:3(8Z,11Z,14Z)); PE(20:3(5Z,8Z,11Z)/20:4(5Z,8Z,11Z,14Z)); PE(20:3(5Z,8Z,11Z)/20:4(8Z,11Z,14Z,17Z)); PE(20:3(5Z,8Z,11Z)/20:5(5Z,8Z,11Z,14Z,17Z)); PE(20:3(5Z,8Z,11Z)/22:0); PE(20:3(5Z,8Z,11Z)/22:1(13Z)); PE(20:3(5Z,8Z,11Z)/22:2(13Z,16Z)); PE(20:3(5Z,8Z,11Z)/22:4(7Z,10Z,13Z,16Z))